# Cardiolipin Biosynthesis CL(10:0/11:0/18:0/i-18:0) (PW177762)

Organism: Homo sapiens
Category: Metabolic

## Description
Cardiolipin (CL) is an important component of the inner mitochondrial membrane where it constitutes about 20% of the total lipid composition. It is essential for the optimal function of numerous enzymes that are involved in mitochondrial energy metabolism (Wikipedia). Cardiolipin biosynthesis occurs mainly in the mitochondria, but there also exists an alternative synthesis route for CDP-diacylglycerol that takes place in the endoplasmic reticulum. This second route may supplement this pathway. All membrane-localized enzymes are coloured dark green in the image. First, dihydroxyacetone phosphate (or glycerone phosphate) from glycolysis is used by the cytosolic enzyme glycerol-3-phosphate dehydrogenase [NAD(+)] to synthesize sn-glycerol 3-phosphate. Second, the mitochondrial outer membrane enzyme glycerol-3-phosphate acyltransferase esterifies an acyl-group to the sn-1 position of sn-glycerol 3-phosphate to form 1-acyl-sn-glycerol 3-phosphate (lysophosphatidic acid or LPA). Third, the enzyme 1-acyl-sn-glycerol-3-phosphate acyltransferase converts LPA into phosphatidic acid (PA or 1,2-diacyl-sn-glycerol 3-phosphate) by esterifying an acyl-group to the sn-2 position of the glycerol backbone. PA is then transferred to the inner mitochondrial membrane to continue cardiolipin synthesis. Fourth, magnesium-dependent phosphatidate cytidylyltransferase catalyzes the conversion of PA into CDP-diacylglycerol. Fifth, CDP-diacylglycerol--glycerol-3-phosphate 3-phosphatidyltransferase synthesizes phosphatidylglycerophosphate (PGP). Sixth, phosphatidylglycerophosphatase and protein-tyrosine phosphatase dephosphorylates PGP to form phosphatidylglycerol (PG). Last, cardiolipin synthase catalyzes the synthesis of cardiolipin by transferring a phosphatidyl group from a second CDP-diacylglycerol to PG. It requires a divalent metal cation cofactor.

## References
PMID 16678169, PMID 21173190, PMID 22409430, PMID 16460752